SRR9220353.asm1 (Gibbons-Lab/2021_microbiome_course_data): Nucleotides
Organism: an organism or community that the file does not name
7 reactions and 7 genes.
The model file names no subsystems; reactions are grouped by the subsystem or pathway that their identifiers have in BiGG, VMH, KEGG or MetaCyc, so a group may be only a fragment of its pathway.

- DAMP + DATP ⇌ 2 DADP in the cytosol. Adenylate kinase (d form), encoded by k141_146_30.
- H2O + 3'-Phosphoadenylyl sulfate → Adenosine 5'-phosphosulfate + Phosphate in the cytosol. 3'-Phospho-5'-adenylyl sulfate 3'-phosphohydrolase (EC 3.1.3.7), encoded by k141_145_33.
- CMP + CTP ⇌ 2 CDP in the cytosol. Adenylate kinase, encoded by k141_146_30.
- CTP + DCMP ⇌ CDP + DCDP in the cytosol. Adenylate kinase, encoded by k141_146_30.
- DUDP + H2O → DUMP + H+ + Phosphate in the cytosol. Nucleoside-diphosphatase (dUDP) (EC 3.6.1.23), encoded by k141_42_124.
- ATP + DIDP; 2'-deoxyinosine-5'-diphosphate(3-) ⇌ ADP + DITP(4-) in the cytosol. Nucleoside-diphosphate kinase (ATP dIDP) (EC 2.7.4.6), encoded by k141_66_252.
- ATP + H+ + Sulfate → Adenosine 5'-phosphosulfate + Diphosphate in the cytosol. Sulfate adenylyltransferase (EC 2.7.7.4), encoded by k141_80_118 or (k141_80_119 and k141_80_120).